Cardiolipin Biosynthesis CL(16:0/16:0/18:2(9Z,12Z)/20:4(8Z,11Z,14Z,17Z)) (SMP0083424, PW084442)

Organism: Caenorhabditis elegans
Category: Metabolic

Description:
Cardiolipin (CL) is an important component of the inner mitochondrial membrane where it constitutes about 20% of the total lipid composition. It is essential for the optimal function of numerous enzymes that are involved in mitochondrial energy metabolism (Wikipedia). Cardiolipin biosynthesis occurs mainly in the mitochondria, but there also exists an alternative synthesis route for CDP-diacylglycerol that takes place in the endoplasmic reticulum. This second route may supplement this pathway. All membrane-localized enzymes are coloured dark green in the image. First, dihydroxyacetone phosphate (or glycerone phosphate) from glycolysis is used by the cytosolic enzyme glycerol-3-phosphate dehydrogenase [NAD(+)] to synthesize sn-glycerol 3-phosphate. Second, the mitochondrial outer membrane enzyme glycerol-3-phosphate acyltransferase esterifies an acyl-group to the sn-1 position of sn-glycerol 3-phosphate to form 1-acyl-sn-glycerol 3-phosphate (lysophosphatidic acid or LPA). Third, the enzyme 1-acyl-sn-glycerol-3-phosphate acyltransferase converts LPA into phosphatidic acid (PA or 1,2-diacyl-sn-glycerol 3-phosphate) by esterifying an acyl-group to the sn-2 position of the glycerol backbone. PA is then transferred to the inner mitochondrial membrane to continue cardiolipin synthesis. Fourth, magnesium-dependent phosphatidate cytidylyltransferase catalyzes the conversion of PA into CDP-diacylglycerol. Fifth, CDP-diacylglycerol--glycerol-3-phosphate 3-phosphatidyltransferase synthesizes phosphatidylglycerophosphate (PGP). Sixth, phosphatidylglycerophosphatase and protein-tyrosine phosphatase dephosphorylates PGP to form phosphatidylglycerol (PG). Last, cardiolipin synthase catalyzes the synthesis of cardiolipin by transferring a phosphatidyl group from a second CDP-diacylglycerol to PG.

Steps:
1. NADH + Dihydroxyacetone phosphate + Hydrogen Ion => NAD + Glycerol 3-phosphate; catalysed by Glycerol-3-phosphate dehydrogenase [NAD(+)], cytoplasmic (gpdh-2)
2. Palmityl-CoA + Glycerol 3-phosphate => Coenzyme A + LPA(16:0/0:0); catalysed by Probable glycerol-3-phosphate acyltransferase, mitochondrial (acl-6)
3. Palmityl-CoA + LPA(16:0/0:0) => Coenzyme A + PA(16:0/16:0); catalysed by Putative 1-acyl-sn-glycerol-3-phosphate acyltransferase acl-1 (acl-1)
4. Transport: PA(16:0/16:0) [Mitochondrial Outer Membrane] => PA(16:0/16:0) [Mitochondrial Inner Membrane]
5. Cytidine triphosphate + PA(16:0/16:0) => Pyrophosphate + CDP-DG(16:0/16:0); catalysed by Phosphatidate cytidylyltransferase (cdgs-1); EC 2.7.7.41
6. Glycerol 3-phosphate + CDP-DG(16:0/16:0) => Cytidine monophosphate + PGP(16:0/16:0); catalysed by CDP-diacylglycerol--glycerol-3-phosphate 3-phosphatidyltransferase (pgs-1); EC 2.7.8.5
7. Water + PGP(16:0/16:0) => PG(16:0/16:0) + Phosphate; catalysed by Uncharacterized protein (F13D11.3)
8. PG(16:0/16:0) + CDP-DG(18:2(9Z,12Z)/20:4(8Z,11Z,14Z,17Z)) => Cytidine monophosphate + CL(16:0/16:0/18:2(9Z,12Z)/20:4(8Z,11Z,14Z,17Z)); catalysed by Probable cardiolipin synthase (CMP-forming) (crls-1)

Linked pathways:
Glycolysis via Dihydroxyacetone phosphate

Proteins:
Probable glycerol-3-phosphate dehydrogenase 2 (gpdh-2, P34517); Probable cardiolipin synthase (CMP-forming) (crls-1, O01916); Uncharacterized protein (F13D11.3, Q19388); CDP-diacylglycerol--glycerol-3-phosphate 3-phosphatidyltransferase (pgs-1, Q9BL79); Phosphatidate cytidylyltransferase (cdgs-1, P53439); Putative 1-acyl-sn-glycerol-3-phosphate acyltransferase acl-1 (acl-1, Q93841); Probable glycerol-3-phosphate acyltransferase, mitochondrial (acl-6, Q22949)

Metabolites:
CDP-DG(16:0/16:0); CDP-DG(18:2(9Z,12Z)/20:4(8Z,11Z,14Z,17Z)); CL(16:0/16:0/18:2(9Z,12Z)/20:4(8Z,11Z,14Z,17Z)); Coenzyme A; Cytidine monophosphate; Cytidine triphosphate; Dihydroxyacetone phosphate; Glycerol 3-phosphate; Hydrogen Ion; LPA(16:0/0:0); NAD; NADH; PA(16:0/16:0); PG(16:0/16:0); PGP(16:0/16:0); Palmityl-CoA; Phosphate; Pyrophosphate; Water